Peptidoglycan biosynthesis in Gardnerella vaginalis
Subsystem of 2702.191 (emmamglass/PATHGENN), a genome-scale metabolic model of Gardnerella vaginalis. It holds 6 reactions and 6 genes.
The model file names no subsystems; reactions are grouped by the subsystem or pathway that their identifiers have in BiGG, VMH, KEGG or MetaCyc, so a group may be only a fragment of its pathway.
The model names genes by KEGG entries, such as slac:SKTS_14590. These are probably homologs, not this organism's own genes.

1. Udp-N-Acetylmuramoyl-L-Alanyl-D-Glutamyl-L-Lysine:Alanyl-D-Alanine Ligase (Adp-Forming) (rxn03140_c), EC 6.3.2.10
   UDP-N-acetylmuramoyl-L-alanyl-D-glutamyl-L-lysine + ATP + Ala-Ala ⇌ UDP-N-acetylmuramoyl-L-alanyl-D-glutamyl-L-lysyl-D-alanyl-D-alanine + ADP + Phosphate + H+  (cytosol)
   Genes: slac:SKTS_14590 or gvg:HMPREF0421_20470

2. Undecaprenyl-diphosphate phosphohydrolase (rxn03901_c), EC 3.6.1.27
   Bactoprenyl diphosphate + H2O → Phosphate + 2 H+ + Undecaprenylphosphate  (cytosol)
   Genes: lje:BUE77_02575

3. Udpmurac(Oyl-L-Ala-D-Gamma-Glu-L-Lys-D-Ala-D-Ala):Undecaprenyl-Phosphate Phospho-N-Acetylmuramoyl-Pentapeptide-Transferase (rxn03903_c), EC 2.7.8.13
   UDPMurAc(oyl-L-Ala-D-gamma-Glu-L-Lys-D-Ala-D-Ala) + Undecaprenylphosphate ⇌ MurAc(oyl-L-Ala-D-gamma-Glu-L-Lys-D-Ala-D-Ala)-diphospho- undecaprenol + UMP  (cytosol)
   Genes: gvh:HMPREF9231_1086

4. Udp-N-Acetylmuramoyl-L-Alanyl-Gamma-D-Glutamyl-Meso-2,6-Diaminopimeloyl-D-Alanyl-D-Alanine:Undecaprenyl-Phosphate Phospho-N-Acetylmuramoyl-Pentapeptide-Transferase (rxn03904_c), EC 2.7.8.13
   UDP-N-acetylmuramoyl-L-alanyl-D-glutamyl-6-carboxy-L-lysyl-D-alanyl- D-alanine + Undecaprenylphosphate ⇌ UMP + Undecaprenyl-diphospho-N-acetylmuramoyl-L-alanyl-D-glutamyl-meso-2-6-diaminopimeloyl-D-alanyl-D-alanine  (cytosol)
   Genes: gvh:HMPREF9231_1086

5. Udp-N-Acetyl-D-Glucosamine:Undecaprenyl-Diphospho-N-Acetylmuramoyl-L-Alanyl-Gamma-D-Glutamyl-Meso-2,6-Diaminopimeloyl-D-Alanyl-D-Alanine 4-Beta-N-Acetylglucosaminlytransferase (rxn03408_c), EC 2.4.1.227
   Undecaprenyl-diphospho-N-acetylmuramoyl-L-alanyl-D-glutamyl-meso-2-6-diaminopimeloyl-D-alanyl-D-alanine + UDP-N-acetylglucosamine ⇌ Undecaprenyl-diphospho-N-acetylmuramoyl--N-acetylglucosamine-L-ala-D-glu-meso-2-6-diaminopimeloyl-D-ala-D-ala + UDP  (cytosol)
   Genes: gvh:HMPREF9231_1083 or lxy:O159_16300

6. Udp-N-Acetyl-D-Glucosamine:N-Acetyl-Alpha-D-Muramyl(Oyl-L-Ala-Gamma-D-Glu-L-Lys-D-Ala-D-Ala)-Diphosphoundecaprenol 4-Beta-N-Acetylglucosaminlytransferase (rxn03933_c), EC 2.4.1.227
   MurAc(oyl-L-Ala-D-gamma-Glu-L-Lys-D-Ala-D-Ala)-diphospho- undecaprenol + UDP-N-acetylglucosamine ⇌ Undecaprenyl-diphospho-N-acetylmuramoyl-(N-acetylglucosamine)-L-alanyl-gamma-D-glutamyl-L-lysyl-D-alanyl-D-alanine + UDP  (cytosol)
   Genes: gvh:HMPREF9231_1083 or lxy:O159_16300